myb71 (jotech/gapseq): S-adenosyl-L-methionine salvage I
Organism: an organism or community that the file does not name
4 reactions and 2 genes.

reaction | equation | compartment | EC | gene rule | PMID
5-Methyltetrahydropteroyltri-L-glutamate:L-homocysteine S-methyltransferase | Homocysteine + 5-Methyltetrahydropteroyltri-L-glutamate -> L-Methionine + Tetrahydropteroyltri-L-glutamate | cytosol | 2.1.1.14 | - | -
ATP:L-methionine S-adenosyltransferase | H2O + ATP + L-Methionine -> PPi + Phosphate + H+ + S-Adenosyl-L-methionine | cytosol | 2.5.1.6 | MYb71_1_2710 | -
5-methyltetrahydropteroyltri-L-glutamate:L-selenohomocysteine Se-methyltransferase | 5-Methyltetrahydropteroyltri-L-glutamate + Selenohomocysteine <-> Tetrahydropteroyltri-L-glutamate + Selenomethionine | cytosol | 2.1.1.13 | MYb71_1_195 | -
ATP:L-selenomethione S-adenosyltransferase | H2O + ATP + Selenomethionine -> PPi + Phosphate + H+ + Se-Adenosylselenomethionine | cytosol | 2.5.1.6 | MYb71_1_2710 | -